One subsystem of 2015_11_23_fitted_model (marichards/methanococcus), a genome-scale metabolic model of an organism or community that the file does not name: 8 reactions and 9 genes.

reaction | equation | compartment | EC | gene rule | PMID
S-Adenosyl-L-methionine:uroporphyrin-III C-methyltransferase | 2 H+ + Siroheme ⇌ Sirohydrochlorin + Fe2+ | cytosol | 4.99.1.4 | mmp0089 | -
S-Adenosyl-L-methionine:uroporphyrin-III C-methyltransferase | NAD + Precorrin 2 ⇌ H+ + NADH + Sirohydrochlorin | cytosol | 1.3.1.76, 2.1.1.107 | mmp0966 or mmp0089 | -
5-Aminolevulinate hydro-lyase(adding 5-aminolevulinate and | 2 5-Aminolevulinate → H+ + 2 H2O + Porphobilinogen | cytosol | 4.2.1.24 | mmp1258 | -
Porphobilinogen ammonia-lyase (polymerizing) | H2O + 4 Porphobilinogen → 4 NH3 + Hydroxymethylbilane | cytosol | 2.5.1.61, 4.3.1.8 | mmp0872 | -
Hydroxymethylbilane hydro-lyase(cyclizing) | Hydroxymethylbilane ⇌ H2O + UroporphyrinogenIII | cytosol | 4.2.1.75 | mmp0394 | -
Uroporphyrinogen-III carboxy-lyase | 4 H+ + UroporphyrinogenIII → 4 CO2 + CoproporphyrinogenIII | cytosol | 4.1.1.37 | mmp0830 and mmp1150 | -
(S)-4-Amino-5-oxopentanoate 4,5-aminomutase | 5-Aminolevulinate ⇌ L-Glutamate1-semialdehyde | cytosol | 5.4.3.8 | mmp0224 | -
L-glutamate-semialdehyde: NADP+ | H+ + NADPH + L-Glutamyl-tRNA-Glu ⇌ NADP + L-Glutamate1-semialdehyde + tRNA-Glu | cytosol | 1.2.1.70 | mmp0088 | -

Genes: mmp0089, mmp1258, mmp0966, mmp0224, mmp0872, mmp0088, mmp0394, mmp0830, mmp1150

Subsystem: Heme and Siroheme Biosynthesis